One subsystem of Bacteroides sp. 20_3 (Tharos-ux/miscoto_tp), a genome-scale metabolic model of Parabacteroides sp. 20_3: 9 reactions and 9 genes.

1. S-adenosylmethione:2-demthylmenaquinone methyltransferase (menaquinone 8)
   S-Adenosyl-L-methionine + 2-Demethylmenaquinone 8 <-> proton + S-Adenosyl-L-homocysteine + Menaquinone 8  (cytosol)
   Genes: 0000000.0.peg.1932 or 0000000.0.peg.4310

2. 2-heptaprenyl-1,4-naphthoquinone methyltransferase (EC 2.1.1.163), EC 2.1.1.-
   S-Adenosyl-L-methionine + Demethylphylloquinone <-> proton + S-Adenosyl-L-homocysteine + phylloquinone  (cytosol)
   Genes: 0000000.0.peg.1932 or 0000000.0.peg.1932 or 0000000.0.peg.4310

3. isochorismate synthase, EC 5.4.99.6
   chorismate <-> Isochorismate  (cytosol)
   Genes: 0000000.0.peg.2624 or 0000000.0.peg.2624

4. 2-succinyl-5-enolpyruvyl-6-hydroxy-3-cyclohexene-1-carboxylic-acid synthase, EC 2.2.1.9
   proton + 2-Oxoglutarate + Isochorismate -> carbon dioxide + 2-Succinyl-5-enolpyruvyl-6-hydroxy-3-cyclohexene-1-carboxylate  (cytosol)
   Genes: 0000000.0.peg.2623 or 0000000.0.peg.3220

5. O-succinylbenzoate-CoA synthase, EC 4.2.1.-
   2-Succinyl-6-hydroxy-2,4-cyclohexadiene-1-carboxylate -> Water + o-Succinylbenzoate  (cytosol)
   Genes: 0000000.0.peg.2621

6. o-succinylbenzoate-CoA ligase, EC 6.2.1.26
   Coenzyme A + ATP + o-Succinylbenzoate -> Diphosphate + AMP + O-Succinylbenzoyl-CoA  (cytosol)
   Genes: 0000000.0.peg.2620

7. naphthoate synthase, EC 4.1.3.36
   O-Succinylbenzoyl-CoA -> Coenzyme A + 1,4-Dihydroxy-2-naphthoate  (cytosol)
   Genes: 0000000.0.peg.2622

8. 1,4-dihydroxy-2-naphthoate octaprenyltransferase (EC 2.5.1.74)
   1,4-Dihydroxy-2-naphthoate + Phytyl diphosphate <-> proton + carbon dioxide + Diphosphate + Demethylphylloquinone  (cytosol)
   Genes: 0000000.0.peg.2123

9. 1,4-dihydroxy-2-naphthoate octaprenyltransferase, EC 2.5.1.74
   proton + 1,4-Dihydroxy-2-naphthoate + all-trans-Octaprenyl diphosphate -> carbon dioxide + Diphosphate + 2-Demethylmenaquinol 8  (cytosol)
   Genes: 0000000.0.peg.2123

Genes: 0000000.0.peg.1932, 0000000.0.peg.4310, 0000000.0.peg.2123, 0000000.0.peg.2624, 0000000.0.peg.2622, 0000000.0.peg.2623, 0000000.0.peg.3220, 0000000.0.peg.2620, 0000000.0.peg.2621

Subsystem: Ubiquinone and other terpenoid-quinone biosynthesis